The Consensus Genome-Scale Metabolic Model of Yeast (hongzhonglu/digital_cell_course): Transport [ce, erm]
Organism: Saccharomyces cerevisiae S288C
52 reactions and 1 gene.

reaction | equation | compartment | EC | gene rule | PMID
r_3869: 1-phosphatidyl-1D-myo-inositol (1-16:0, 2-16:1) transport, ER membrane-cell envelope | 1-phosphatidyl-1D-myo-inositol (1-16:0, 2-16:1) [endoplasmic reticulum membrane] <=> 1-phosphatidyl-1D-myo-inositol (1-16:0, 2-16:1) [cell envelope] | several | - | - | -
r_3870: 1-phosphatidyl-1D-myo-inositol (1-16:1, 2-16:1) transport, ER membrane-cell envelope | 1-phosphatidyl-1D-myo-inositol (1-16:1, 2-16:1) [endoplasmic reticulum membrane] <=> 1-phosphatidyl-1D-myo-inositol (1-16:1, 2-16:1) [cell envelope] | several | - | - | -
r_3871: 1-phosphatidyl-1D-myo-inositol (1-18:0, 2-16:1) transport, ER membrane-cell envelope | 1-phosphatidyl-1D-myo-inositol (1-18:0, 2-16:1) [endoplasmic reticulum membrane] <=> 1-phosphatidyl-1D-myo-inositol (1-18:0, 2-16:1) [cell envelope] | several | - | - | -
r_3872: 1-phosphatidyl-1D-myo-inositol (1-18:1, 2-16:1) transport, ER membrane-cell envelope | 1-phosphatidyl-1D-myo-inositol (1-18:1, 2-16:1) [endoplasmic reticulum membrane] <=> 1-phosphatidyl-1D-myo-inositol (1-18:1, 2-16:1) [cell envelope] | several | - | - | -
r_3873: 1-phosphatidyl-1D-myo-inositol (1-16:0, 2-18:1) transport, ER membrane-cell envelope | 1-phosphatidyl-1D-myo-inositol (1-16:0, 2-18:1) [endoplasmic reticulum membrane] <=> 1-phosphatidyl-1D-myo-inositol (1-16:0, 2-18:1) [cell envelope] | several | - | - | -
r_3874: 1-phosphatidyl-1D-myo-inositol (1-16:1, 2-18:1) transport, ER membrane-cell envelope | 1-phosphatidyl-1D-myo-inositol (1-16:1, 2-18:1) [endoplasmic reticulum membrane] <=> 1-phosphatidyl-1D-myo-inositol (1-16:1, 2-18:1) [cell envelope] | several | - | - | -
r_3875: 1-phosphatidyl-1D-myo-inositol (1-18:0, 2-18:1) transport, ER membrane-cell envelope | 1-phosphatidyl-1D-myo-inositol (1-18:0, 2-18:1) [endoplasmic reticulum membrane] <=> 1-phosphatidyl-1D-myo-inositol (1-18:0, 2-18:1) [cell envelope] | several | - | - | -
r_3876: 1-phosphatidyl-1D-myo-inositol (1-18:1, 2-18:1) transport, ER membrane-cell envelope | 1-phosphatidyl-1D-myo-inositol (1-18:1, 2-18:1) [endoplasmic reticulum membrane] <=> 1-phosphatidyl-1D-myo-inositol (1-18:1, 2-18:1) [cell envelope] | several | - | - | -
r_3877: phosphatidylcholine (1-16:0, 2-16:1) transport, ER membrane-cell envelope | phosphatidylcholine (1-16:0, 2-16:1) [endoplasmic reticulum membrane] <=> phosphatidylcholine (1-16:0, 2-16:1) [cell envelope] | several | - | - | -
r_3878: phosphatidylcholine (1-16:1, 2-16:1) transport, ER membrane-cell envelope | phosphatidylcholine (1-16:1, 2-16:1) [endoplasmic reticulum membrane] <=> phosphatidylcholine (1-16:1, 2-16:1) [cell envelope] | several | - | - | -
r_3879: phosphatidylcholine (1-18:0, 2-16:1) transport, ER membrane-cell envelope | phosphatidylcholine (1-18:0, 2-16:1) [endoplasmic reticulum membrane] <=> phosphatidylcholine (1-18:0, 2-16:1) [cell envelope] | several | - | - | -
r_3880: phosphatidylcholine (1-18:1, 2-16:1) transport, ER membrane-cell envelope | phosphatidylcholine (1-18:1, 2-16:1) [endoplasmic reticulum membrane] <=> phosphatidylcholine (1-18:1, 2-16:1) [cell envelope] | several | - | - | -
r_3881: phosphatidylcholine (1-16:0, 2-18:1) transport, ER membrane-cell envelope | phosphatidylcholine (1-16:0, 2-18:1) [endoplasmic reticulum membrane] <=> phosphatidylcholine (1-16:0, 2-18:1) [cell envelope] | several | - | - | -
r_3882: phosphatidylcholine (1-16:1, 2-18:1) transport, ER membrane-cell envelope | phosphatidylcholine (1-16:1, 2-18:1) [endoplasmic reticulum membrane] <=> phosphatidylcholine (1-16:1, 2-18:1) [cell envelope] | several | - | - | -
r_3883: phosphatidylcholine (1-18:0, 2-18:1) transport, ER membrane-cell envelope | phosphatidylcholine (1-18:0, 2-18:1) [endoplasmic reticulum membrane] <=> phosphatidylcholine (1-18:0, 2-18:1) [cell envelope] | several | - | - | -
r_3884: phosphatidylcholine (1-18:1, 2-18:1) transport, ER membrane-cell envelope | phosphatidylcholine (1-18:1, 2-18:1) [endoplasmic reticulum membrane] <=> phosphatidylcholine (1-18:1, 2-18:1) [cell envelope] | several | - | - | -
r_3885: phosphatidylethanolamine (1-16:0, 2-16:1) transport, ER membrane-cell envelope | phosphatidylethanolamine (1-16:0, 2-16:1) [endoplasmic reticulum membrane] <=> phosphatidylethanolamine (1-16:0, 2-16:1) [cell envelope] | several | - | DRS2 | -
r_3886: phosphatidylethanolamine (1-16:1, 2-16:1) transport, ER membrane-cell envelope | phosphatidylethanolamine (1-16:1, 2-16:1) [endoplasmic reticulum membrane] <=> phosphatidylethanolamine (1-16:1, 2-16:1) [cell envelope] | several | - | DRS2 | -
r_3887: phosphatidylethanolamine (1-18:0, 2-16:1) transport, ER membrane-cell envelope | phosphatidylethanolamine (1-18:0, 2-16:1) [endoplasmic reticulum membrane] <=> phosphatidylethanolamine (1-18:0, 2-16:1) [cell envelope] | several | - | DRS2 | -
r_3888: phosphatidylethanolamine (1-18:1, 2-16:1) transport, ER membrane-cell envelope | phosphatidylethanolamine (1-18:1, 2-16:1) [endoplasmic reticulum membrane] <=> phosphatidylethanolamine (1-18:1, 2-16:1) [cell envelope] | several | - | DRS2 | -
r_3889: phosphatidylethanolamine (1-16:0, 2-18:1) transport, ER membrane-cell envelope | phosphatidylethanolamine (1-16:0, 2-18:1) [endoplasmic reticulum membrane] <=> phosphatidylethanolamine (1-16:0, 2-18:1) [cell envelope] | several | - | DRS2 | -
r_3890: phosphatidylethanolamine (1-16:1, 2-18:1) transport, ER membrane-cell envelope | phosphatidylethanolamine (1-16:1, 2-18:1) [endoplasmic reticulum membrane] <=> phosphatidylethanolamine (1-16:1, 2-18:1) [cell envelope] | several | - | DRS2 | -
r_3891: phosphatidylethanolamine (1-18:0, 2-18:1) transport, ER membrane-cell envelope | phosphatidylethanolamine (1-18:0, 2-18:1) [endoplasmic reticulum membrane] <=> phosphatidylethanolamine (1-18:0, 2-18:1) [cell envelope] | several | - | DRS2 | -
r_3892: phosphatidylethanolamine (1-18:1, 2-18:1) transport, ER membrane-cell envelope | phosphatidylethanolamine (1-18:1, 2-18:1) [endoplasmic reticulum membrane] <=> phosphatidylethanolamine (1-18:1, 2-18:1) [cell envelope] | several | - | DRS2 | -
r_3901: lignoceric acid transport, cell envelope-ER membrane | lignoceric acid [cell envelope] <=> lignoceric acid [endoplasmic reticulum membrane] | several | - | - | -
r_3902: cerotic acid transport, cell envelope-ER membrane | cerotic acid [cell envelope] <=> cerotic acid [endoplasmic reticulum membrane] | several | - | - | -
r_3903: phosphatidate (1-16:0, 2-16:1) transport, cell envelope-ER membrane | phosphatidate (1-16:0, 2-16:1) [cell envelope] <=> phosphatidate (1-16:0, 2-16:1) [endoplasmic reticulum membrane] | several | - | - | -
r_3904: phosphatidate (1-16:1, 2-16:1) transport, cell envelope-ER membrane | phosphatidate (1-16:1, 2-16:1) [cell envelope] <=> phosphatidate (1-16:1, 2-16:1) [endoplasmic reticulum membrane] | several | - | - | -
r_3905: phosphatidate (1-18:0, 2-16:1) transport, cell envelope-ER membrane | phosphatidate (1-18:0, 2-16:1) [cell envelope] <=> phosphatidate (1-18:0, 2-16:1) [endoplasmic reticulum membrane] | several | - | - | -
r_3906: phosphatidate (1-18:1, 2-16:1) transport, cell envelope-ER membrane | phosphatidate (1-18:1, 2-16:1) [cell envelope] <=> phosphatidate (1-18:1, 2-16:1) [endoplasmic reticulum membrane] | several | - | - | -
r_3907: phosphatidate (1-16:0, 2-18:1) transport, cell envelope-ER membrane | phosphatidate (1-16:0, 2-18:1) [cell envelope] <=> phosphatidate (1-16:0, 2-18:1) [endoplasmic reticulum membrane] | several | - | - | -
r_3908: phosphatidate (1-16:1, 2-18:1) transport, cell envelope-ER membrane | phosphatidate (1-16:1, 2-18:1) [cell envelope] <=> phosphatidate (1-16:1, 2-18:1) [endoplasmic reticulum membrane] | several | - | - | -
r_3909: phosphatidate (1-18:0, 2-18:1) transport, cell envelope-ER membrane | phosphatidate (1-18:0, 2-18:1) [cell envelope] <=> phosphatidate (1-18:0, 2-18:1) [endoplasmic reticulum membrane] | several | - | - | -
r_3910: phosphatidate (1-18:1, 2-18:1) transport, cell envelope-ER membrane | phosphatidate (1-18:1, 2-18:1) [cell envelope] <=> phosphatidate (1-18:1, 2-18:1) [endoplasmic reticulum membrane] | several | - | - | -
r_3911: 1-phosphatidyl-1D-myo-inositol 4-phosphate (1-16:0, 2-16:1) transport, cell envelope-ER membrane | 1-phosphatidyl-1D-myo-inositol 4-phosphate (1-16:0, 2-16:1) [cell envelope] <=> 1-phosphatidyl-1D-myo-inositol 4-phosphate (1-16:0, 2-16:1) [endoplasmic reticulum membrane] | several | - | - | -
r_3912: 1-phosphatidyl-1D-myo-inositol 4-phosphate (1-16:1, 2-16:1) transport, cell envelope-ER membrane | 1-phosphatidyl-1D-myo-inositol 4-phosphate (1-16:1, 2-16:1) [cell envelope] <=> 1-phosphatidyl-1D-myo-inositol 4-phosphate (1-16:1, 2-16:1) [endoplasmic reticulum membrane] | several | - | - | -
r_3913: 1-phosphatidyl-1D-myo-inositol 4-phosphate (1-18:0, 2-16:1) transport, cell envelope-ER membrane | 1-phosphatidyl-1D-myo-inositol 4-phosphate (1-18:0, 2-16:1) [cell envelope] <=> 1-phosphatidyl-1D-myo-inositol 4-phosphate (1-18:0, 2-16:1) [endoplasmic reticulum membrane] | several | - | - | -
r_3914: 1-phosphatidyl-1D-myo-inositol 4-phosphate (1-18:1, 2-16:1) transport, cell envelope-ER membrane | 1-phosphatidyl-1D-myo-inositol 4-phosphate (1-18:1, 2-16:1) [cell envelope] <=> 1-phosphatidyl-1D-myo-inositol 4-phosphate (1-18:1, 2-16:1) [endoplasmic reticulum membrane] | several | - | - | -
r_3915: 1-phosphatidyl-1D-myo-inositol 4-phosphate (1-16:0, 2-18:1) transport, cell envelope-ER membrane | 1-phosphatidyl-1D-myo-inositol 4-phosphate (1-16:0, 2-18:1) [cell envelope] <=> 1-phosphatidyl-1D-myo-inositol 4-phosphate (1-16:0, 2-18:1) [endoplasmic reticulum membrane] | several | - | - | -
r_3916: 1-phosphatidyl-1D-myo-inositol 4-phosphate (1-16:1, 2-18:1) transport, cell envelope-ER membrane | 1-phosphatidyl-1D-myo-inositol 4-phosphate (1-16:1, 2-18:1) [cell envelope] <=> 1-phosphatidyl-1D-myo-inositol 4-phosphate (1-16:1, 2-18:1) [endoplasmic reticulum membrane] | several | - | - | -
r_3917: 1-phosphatidyl-1D-myo-inositol 4-phosphate (1-18:0, 2-18:1) transport, cell envelope-ER membrane | 1-phosphatidyl-1D-myo-inositol 4-phosphate (1-18:0, 2-18:1) [cell envelope] <=> 1-phosphatidyl-1D-myo-inositol 4-phosphate (1-18:0, 2-18:1) [endoplasmic reticulum membrane] | several | - | - | -
r_3918: 1-phosphatidyl-1D-myo-inositol 4-phosphate (1-18:1, 2-18:1) transport, cell envelope-ER membrane | 1-phosphatidyl-1D-myo-inositol 4-phosphate (1-18:1, 2-18:1) [cell envelope] <=> 1-phosphatidyl-1D-myo-inositol 4-phosphate (1-18:1, 2-18:1) [endoplasmic reticulum membrane] | several | - | - | -
r_3919: 1-phosphatidyl-1D-myo-inositol 4,5-bisphosphate (1-16:0, 2-16:1) transport, cell envelope-ER membrane | 1-phosphatidyl-1D-myo-inositol 4,5-bisphosphate (1-16:0, 2-16:1) [cell envelope] <=> 1-phosphatidyl-1D-myo-inositol 4,5-bisphosphate (1-16:0, 2-16:1) [endoplasmic reticulum membrane] | several | - | - | -
r_3920: 1-phosphatidyl-1D-myo-inositol 4,5-bisphosphate (1-16:1, 2-16:1) transport, cell envelope-ER membrane | 1-phosphatidyl-1D-myo-inositol 4,5-bisphosphate (1-16:1, 2-16:1) [cell envelope] <=> 1-phosphatidyl-1D-myo-inositol 4,5-bisphosphate (1-16:1, 2-16:1) [endoplasmic reticulum membrane] | several | - | - | -
r_3921: 1-phosphatidyl-1D-myo-inositol 4,5-bisphosphate (1-18:0, 2-16:1) transport, cell envelope-ER membrane | 1-phosphatidyl-1D-myo-inositol 4,5-bisphosphate (1-18:0, 2-16:1) [cell envelope] <=> 1-phosphatidyl-1D-myo-inositol 4,5-bisphosphate (1-18:0, 2-16:1) [endoplasmic reticulum membrane] | several | - | - | -
r_3922: 1-phosphatidyl-1D-myo-inositol 4,5-bisphosphate (1-18:1, 2-16:1) transport, cell envelope-ER membrane | 1-phosphatidyl-1D-myo-inositol 4,5-bisphosphate (1-18:1, 2-16:1) [cell envelope] <=> 1-phosphatidyl-1D-myo-inositol 4,5-bisphosphate (1-18:1, 2-16:1) [endoplasmic reticulum membrane] | several | - | - | -
r_3923: 1-phosphatidyl-1D-myo-inositol 4,5-bisphosphate (1-16:0, 2-18:1) transport, cell envelope-ER membrane | 1-phosphatidyl-1D-myo-inositol 4,5-bisphosphate (1-16:0, 2-18:1) [cell envelope] <=> 1-phosphatidyl-1D-myo-inositol 4,5-bisphosphate (1-16:0, 2-18:1) [endoplasmic reticulum membrane] | several | - | - | -
r_3924: 1-phosphatidyl-1D-myo-inositol 4,5-bisphosphate (1-16:1, 2-18:1) transport, cell envelope-ER membrane | 1-phosphatidyl-1D-myo-inositol 4,5-bisphosphate (1-16:1, 2-18:1) [cell envelope] <=> 1-phosphatidyl-1D-myo-inositol 4,5-bisphosphate (1-16:1, 2-18:1) [endoplasmic reticulum membrane] | several | - | - | -
r_3925: 1-phosphatidyl-1D-myo-inositol 4,5-bisphosphate (1-18:0, 2-18:1) transport, cell envelope-ER membrane | 1-phosphatidyl-1D-myo-inositol 4,5-bisphosphate (1-18:0, 2-18:1) [cell envelope] <=> 1-phosphatidyl-1D-myo-inositol 4,5-bisphosphate (1-18:0, 2-18:1) [endoplasmic reticulum membrane] | several | - | - | -
r_3926: 1-phosphatidyl-1D-myo-inositol 4,5-bisphosphate (1-18:1, 2-18:1) transport, cell envelope-ER membrane | 1-phosphatidyl-1D-myo-inositol 4,5-bisphosphate (1-18:1, 2-18:1) [cell envelope] <=> 1-phosphatidyl-1D-myo-inositol 4,5-bisphosphate (1-18:1, 2-18:1) [endoplasmic reticulum membrane] | several | - | - | -
r_3927: zymosteryl palmitoleate transport, ER membrane-cell envelope | zymosteryl palmitoleate [endoplasmic reticulum membrane] <=> zymosteryl palmitoleate [cell envelope] | several | - | - | -
r_3928: zymosteryl oleate transport, ER membrane-cell envelope | zymosteryl oleate [endoplasmic reticulum membrane] <=> zymosteryl oleate [cell envelope] | several | - | - | -